Methionine Metabolism in an organism or community that the file does not name
Subsystem of SRR9206179.asm1 (Gibbons-Lab/2021_microbiome_course_data), a genome-scale metabolic model of an organism or community that the file does not name. It holds 27 reactions and 19 genes.
The model file names no subsystems; reactions are grouped by the subsystem or pathway that their identifiers have in BiGG, VMH, KEGG or MetaCyc, so a group may be only a fragment of its pathway.

- 1,2-Dihydroxy-5-(methylthio)pent-1-en-3-one + O2 -> 4-Methylthio-2-oxobutanoate + Formate + H+ in the cytosol. Acireductone dioxygenase (EC 1.13.11.54), no gene assigned.
- 4-Methylthio-2-oxobutanoate + L-Glutamate <-> 2-Oxoglutarate + H+ + L-Methionine in the cytosol. Methionine transaminase (EC 2.6.1.5, 2.6.1.57), encoded by k141_38_101 or k141_49_11.
- ATP + H2O + L-Methionine -> S-Adenosyl-L-methionine + Phosphate + Diphosphate in the cytosol. Methionine adenosyltransferase (EC 2.5.1.6), encoded by k141_35_50.
- S-Adenosyl-L-methionine + Cytosine <-> 5-Methylcytosine + S-Adenosyl-L-homocysteine + H+ in the cytosol. Cytosine 5 methyltransferase (EC 2.1.1.37), no gene assigned.
- S-Adenosyl-L-homocysteine + H2O -> Adenine + S-Ribosyl-L-homocysteine in the cytosol. S-adenosylhomocysteine nucleosidase (EC 3.2.2.9), encoded by k141_28_11.
- S-Adenosyl-L-homocysteine + H2O <-> Adenosine + L-Homocysteine in the cytosol. Adenosylhomocysteinase (EC 3.3.1.1), encoded by k141_101_38.
- L-Homocysteine + L-Serine -> L-Cystathionine + H2O in the cytosol. Cystathionine beta synthase (EC 4.2.1.22), encoded by k141_14_7 or k141_25_11.
- L-Cystathionine + H2O -> 2-Oxobutanoate + L-Cysteine + Ammonium in the cytosol. Cystathionine g lyase (EC 4.4.1.1), encoded by k141_117_29 or k141_96_22.
- O Acetyl L homoserine + L-Cysteine <-> Acetate + L-Cystathionine + H+ in the cytosol. Metb1 (rev) (EC 2.5.1.48), encoded by k141_96_22.
- Acetate + H+ + L-Homocysteine + Sulfite + Oxidized thioredoxin -> O Acetyl L homoserine + Reduced thioredoxin + Thiosulfate in the cytosol. HCYSS2, encoded by k141_96_22.
- O Acetyl L homoserine + Methanethiol -> Acetate + H+ + L-Methionine in the cytosol. O acetylhomoserine  thiol  lyase (EC 2.5.1.49), encoded by k141_96_22 or (k141_117_29 and k141_25_11).
- H2O + L-Methionine -> 2-Oxobutanoate + Methanethiol + Ammonium in the cytosol. Methionine g lyase (EC 4.4.1.11), encoded by k141_96_22.
- Hydrogen peroxide + L-Methionine -> H2O + L-Methionine Sulfoxide in the cytosol. Methionine oxidation (spontaneous), spontaneous (no gene).
- L-Methionine Sulfoxide + Reduced thioredoxin -> H2O + L-Methionine + Oxidized thioredoxin in the cytosol. L-methionine-S-oxide reductase (EC 1.8.4.13, 1.8.4.14), encoded by k141_40_13 or k141_96_130 or (k141_25_52 and k141_86_45) or (k141_25_52 and k141_96_130) or (k141_40_13 and k141_86_45) or (k141_40_13 and k141_96_130).
- Hydrogen peroxide + L-Methionine -> H2O + L-methionine-R-sulfoxide in the cytosol. Methionine oxidation 2 (spontaneous), spontaneous (no gene).
- L-methionine-R-sulfoxide + Reduced thioredoxin -> H2O + L-Methionine + Oxidized thioredoxin in the cytosol. L-methionine-R-sulfoxide reductase (EC 1.8.4.14), encoded by k141_40_13 or k141_96_130 or (k141_25_52 and k141_86_45) or (k141_25_52 and k141_96_130) or (k141_40_13 and k141_86_45) or (k141_40_13 and k141_96_130).
- L-Homocysteine + 5 Methyltetrahydropteroyltri L glutamate C25H36N8O12 <-> Tetrahydropteroyltri L glutamate C24H34N8O12 + L-Methionine in the cytosol. MS_1, encoded by k141_61_70.
- O Acetyl L homoserine + Hydrogen sulfide -> Acetate + H+ + L-Homocysteine in the cytosol. O acetylhomoserine  thiol  lyase (EC 2.5.1.49), encoded by k141_117_29 or k141_96_22.
- S-Adenosyl-L-methionine + L-Homocysteine -> S-Adenosyl-L-homocysteine + H+ + L-Methionine in the cytosol. Homocysteine S-methyltransferase (EC 2.1.1.10), encoded by k141_28_17 or k141_86_85.
- 5-Methyltetrahydrofolate + L-Homocysteine -> H+ + L-Methionine + 5,6,7,8-Tetrahydrofolate in the cytosol. Methionine synthase (EC 2.1.1.13), encoded by k141_86_85.
- Hydrogen sulfide + O-Succinyl-L-homoserine <-> L-Homocysteine + Succinate + H+ in the cytosol. O succinylhomoserine lyase  H2S (EC 2.5.1.-, 2.5.1.48), encoded by k141_117_29 or k141_96_22.
- Hydrogen sulfide + O-Succinyl-L-homoserine <-> H+ + L-Homocysteine + Succinate in the cytosol. O-succinylhomoserine lyase (H2S) (EC 2.5.1.-, 2.5.1.48), encoded by k141_96_22.
- L-Cystathionine + H2O -> L-Homocysteine + Ammonium + Pyruvate in the cytosol. Cystathionine b-lyase (EC 4.4.1.8), encoded by k141_113_6 or k141_21_43 or k141_96_22.
- L-Cysteine + O-Succinyl-L-homoserine -> L-Cystathionine + H+ + Succinate in the cytosol. O-succinylhomoserine lyase (L-cysteine) (EC 2.5.1.48), encoded by k141_117_29 or k141_96_22.
- Acetyl-CoA + L-Homoserine -> O Acetyl L homoserine + CoA in the cytosol. Homoserine O trans acetylase (EC 2.3.1.31), encoded by k141_49_13 or k141_96_22.
- L-Homoserine + Succinyl-CoA -> CoA + O-Succinyl-L-homoserine in the cytosol. Homoserine O-succinyltransferase (EC 2.3.1.46), encoded by k141_49_13.
- H2O + O-Succinyl-L-homoserine -> 2-Oxobutanoate + H+ + Ammonium + Succinate in the cytosol. O succinylhomoserine lyase  elimination   reversible (EC 2.5.1.48, 4.2.99.9), encoded by k141_117_29 or k141_96_22.

Genes: k141_28_11, k141_101_38, k141_96_22, k141_117_29, k141_25_11, k141_38_101, k141_49_11, k141_113_6, k141_21_43, k141_14_7, k141_28_17, k141_86_85, k141_49_13, k141_35_50, k141_40_13, k141_96_130, k141_25_52, k141_86_45, k141_61_70